AGORA2 Bacteroides xylanolyticus DSM 3808: Exchange/demand reaction
Organism: Bacteroides xylanolyticus DSM 3808
152 reactions and 125 genes.

reaction | equation | compartment | EC | gene rule | PMID
DM_atp_c_: Demand for ATP, Cytosolic | ATP + Water -> ADP + proton + hydrogenphosphate | cytosol | - | - | -
dreplication: DNA replication | -> DNA replication | cytosol | - | (BXY41_RS07040 or BXY41_RS24515) and BXY41_RS18740 and unknown gene and (BXY41_RS11625 or BXY41_RS06875) and BXY41_RS17510 and BXY41_RS00660 and BXY41_RS14195 and (BXY41_RS07035 or BXY41_RS24520) and BXY41_RS25030 and (BXY41_RS11845 or BXY41_RS06370) and BXY41_RS25360 and (BXY41_RS04940 or BXY41_RS06795) and unknown gene and (BXY41_RS22655 or BXY41_RS23495 or BXY41_RS13260 or BXY41_RS22010 or BXY41_RS23545 or BXY41_RS15975 or BXY41_RS15530) and BXY41_RS24535 and unknown gene and (BXY41_RS15520 or BXY41_RS14555 or BXY41_RS13250) and unknown gene and (BXY41_RS05635 or BXY41_RS07290) and BXY41_RS18745 and BXY41_RS24540 and unknown gene and BXY41_RS10265 | -
pbiosynthesis: Protein biosynthesis | -> Protein biosynthesis | cytosol | - | BXY41_RS17615 and BXY41_RS24165 and BXY41_RS24205 and BXY41_RS15980 and BXY41_RS24110 and BXY41_RS24150 and BXY41_RS24225 and BXY41_RS24155 and BXY41_RS00690 and BXY41_RS24170 and BXY41_RS24120 and BXY41_RS07385 and BXY41_RS15970 and BXY41_RS22825 and (BXY41_RS23925 or BXY41_RS19455) and BXY41_RS22850 and BXY41_RS24180 and BXY41_RS06175 and BXY41_RS14105 and BXY41_RS14185 and BXY41_RS24580 and BXY41_RS19045 and BXY41_RS24245 and BXY41_RS24340 and BXY41_RS24060 and BXY41_RS25625 and (BXY41_RS12180 or BXY41_RS23670) and BXY41_RS23645 and BXY41_RS06805 and BXY41_RS11540 and BXY41_RS24220 and BXY41_RS24335 and BXY41_RS10140 and BXY41_RS23650 and BXY41_RS24105 and BXY41_RS25465 and BXY41_RS24190 and BXY41_RS20860 and BXY41_RS24160 and BXY41_RS17605 and BXY41_RS24235 and BXY41_RS24195 and unknown genes and BXY41_RS14685 and BXY41_RS24200 and BXY41_RS05075 and BXY41_RS07875 and BXY41_RS22830 and (BXY41_RS16735 or BXY41_RS23750) and BXY41_RS24215 and BXY41_RS24115 and BXY41_RS24240 and BXY41_RS24095 and (BXY41_RS17620 or BXY41_RS05175 or BXY41_RS20855) and BXY41_RS24230 and BXY41_RS24055 and BXY41_RS13950 and BXY41_RS14690 and BXY41_RS10960 and BXY41_RS22475 and BXY41_RS24185 and BXY41_RS15710 and BXY41_RS24250 and (BXY41_RS17035 or BXY41_RS13955) and BXY41_RS07865 and BXY41_RS14130 and BXY41_RS08345 and BXY41_RS17610 and BXY41_RS11025 and BXY41_RS14075 and BXY41_RS22820 and BXY41_RS24210 and BXY41_RS24175 and BXY41_RS07195 and (BXY41_RS23970 or BXY41_RS17695) | -
rtranscription: RNA transcription | -> RNA transcription | cytosol | - | unknown genes and BXY41_RS22915 and BXY41_RS24585 and BXY41_RS14090 and BXY41_RS24100 and unknown gene and BXY41_RS07285 and (BXY41_RS14550 or BXY41_RS18835 or BXY41_RS10665 or BXY41_RS23940) and BXY41_RS24380 and BXY41_RS05535 and BXY41_RS24375 | -
Boundary reactions, cytosol, leaves the system: 4-Hydroxy-benzyl alcohol; 5-deoxyribose; Hydroquinone; Biotin.
Boundary reactions, cytosol, both ways: 4,5-dihydroxy-2,3-pentanedione; Produced biomass.
Boundary reactions, extracellular space, both ways: meso-2,6-Diaminoheptanedioate; 2-Dehydro-3-deoxy-D-gluconate; L-cysteate(1-); Acetate; Acetaldehyde; N-acetyl-D-glucosamine; Adenosylcobalamin; D-alanine; L-alanyl-L-aspartate; L-alanyl-L-glutamine; L-alanyl-L-glutamate; L-alanylglycine; L-alanyl-L-histidine; L-alanyl-L-leucine; L-alanyl-L-threonine; Allantoin; D-Arabinose; L-arabinose; Arabinotriose; Arbutin; L-arginine; Arsenobetaine; Biotin; butanesulfonate; calcium(2+); Cob(I)alamin; Cob(II)alamin; Cadmium; cellobiose; L-cysteinylglycine; Chloride; Carbon dioxide; Co2+; chromate; cytosine; Cu2+; L-cysteine; laurate; Dextrin; 2-deoxy-D-ribose; ethanesulfonate; Ethanol; Fe2+; Fe3+; Ferrichrome; Folate; Formate; D-Fructose; Fumarate; D-Galactose; galactitol; D-Glucosamine; D-glucose; L-glutamine; L-glutamate; Glycine; Glycyl-L-asparagine; Glycyl-L-aspartate; glycine betaine; Glycerol; Glycerol 3-phosphate; Gly-Cys; Glycyl-L-glutamine; Glycyl-L-glutamate; Glycylleucine; Glycyl-L-methionine; Glycylphenylalanine; Glycylproline; Glycyl-L-tyrosine; proton; Hydrogen; Water; hexanesulfonate; Hg2+; Hypoxanthine; L-isoleucine; Isethionic acid; Isobutyrate, 2-Methylpropanoate; Isocaproate; Isovalerate, 3-Methylbutanoate; potassium; D-lactate; L-lactate; Lactose; L-leucine; Maltose; Maltohexaose; maltotriose; D-Mannose; Melibiose; D-Methionine; L-methionine; L-methionyl-L-alanine; L-methionine-R-sulfoxide; L-Methionine Sulfoxide; magnesium; Mn2+; D-Mannitol; Molybdate; 3-(n-Morpholino)Propanesulfonic Acid; Menaquinone 7; methanesulfonate; Sodium; Ammonium; NMN; Nitrate; O2; octadecanoate (n-C18:0); Ornithine; Lead; L-phenylalanine; Protoheme; hydrogenphosphate; (R)-Pantothenate; Propionate; L-proline; Putrescine; D-ribose; Riboflavin; Salicin; D-glucitol; D-serine; L-serine; Siroheme; sulfate; Spermidine; Succinate; Sucrose; sulfoacetate; Taurine; Thiamin; Thymidine; Trehalose; thiosulfate(2-); tetradecanoate (n-C14:0); L-tyrosine; uracil; L-valine; Xanthine; aldehydo-D-xylose; Oat spelt xylan; Zinc.